Cardiolipin Biosynthesis CL(8:0/11:0/a-13:0/16:0) (SMP0305602)

Organism: Mus musculus
Category: Metabolite Pathway / Metabolic

Description:
Cardiolipin (CL) is an important component of the inner mitochondrial membrane where it constitutes about 20% of the total lipid composition. It is essential for the optimal function of numerous enzymes that are involved in mitochondrial energy metabolism (Wikipedia). Cardiolipin biosynthesis occurs mainly in the mitochondria, but there also exists an alternative synthesis route for CDP-diacylglycerol that takes place in the endoplasmic reticulum. This second route may supplement this pathway. All membrane-localized enzymes are coloured dark green in the image. First, dihydroxyacetone phosphate (or glycerone phosphate) from glycolysis is used by the cytosolic enzyme glycerol-3-phosphate dehydrogenase [NAD(+)] to synthesize sn-glycerol 3-phosphate. Second, the mitochondrial outer membrane enzyme glycerol-3-phosphate acyltransferase esterifies an acyl-group to the sn-1 position of sn-glycerol 3-phosphate to form 1-acyl-sn-glycerol 3-phosphate (lysophosphatidic acid or LPA). Third, the enzyme 1-acyl-sn-glycerol-3-phosphate acyltransferase converts LPA into phosphatidic acid (PA or 1,2-diacyl-sn-glycerol 3-phosphate) by esterifying an acyl-group to the sn-2 position of the glycerol backbone. PA is then transferred to the inner mitochondrial membrane to continue cardiolipin synthesis. Fourth, magnesium-dependent phosphatidate cytidylyltransferase catalyzes the conversion of PA into CDP-diacylglycerol. Fifth, CDP-diacylglycerol--glycerol-3-phosphate 3-phosphatidyltransferase synthesizes phosphatidylglycerophosphate (PGP). Sixth, phosphatidylglycerophosphatase and protein-tyrosine phosphatase dephosphorylates PGP to form phosphatidylglycerol (PG). Last, cardiolipin synthase catalyzes the synthesis of cardiolipin by transferring a phosphatidyl group from a second CDP-diacylglycerol to PG. It requires a divalent metal cation cofactor.

References:
PMID 3027100, PMID 3755721, PMID 3015943, PMID 1721057, PMID 16682971, PMID 16141072